One subsystem of 43771.9 (emmamglass/PATHGENN), a genome-scale metabolic model of Corynebacterium urealyticum: 7 reactions and 10 genes.
The model file names no subsystems; reactions are grouped by the subsystem or pathway that their identifiers have in BiGG, VMH, KEGG or MetaCyc, so a group may be only a fragment of its pathway.
Identifiers like cur:cu1548 are KEGG genes, often of other species, which seem to stand in for this genome's matching genes.

- cis-2-Methyl-5-isopropylhexa-2,5-dienoyl-CoA + H2O ⇌ 3-Hydroxy-2,6-dimethyl-5-methylene-heptanoyl-CoA in the cytosol. cis-2-Methyl-5-isopropylhexa-2,5-dienoyl-CoA hydro-lyase (EC 4.2.1.17), encoded by cur:cu1548 or cua:CU7111_0549 or mjd:JDM601_4056 or cur:cu0178 or cua:CU7111_1534 or mcht:MCHIJ_42380.
- trans-2-Methyl-5-isopropylhexa-2,5-dienoyl-CoA + H2O ⇌ 3-Hydroxy-2,6-dimethyl-5-methylene-heptanoyl-CoA in the cytosol. trans-2-Methyl-5-isopropylhexa-2,5-dienoyl-CoA hydro-lyase (EC 4.2.1.17), encoded by cur:cu1548 or cua:CU7111_0549 or mjd:JDM601_4056 or cur:cu0178 or cua:CU7111_1534 or mcht:MCHIJ_42380.
- (+)-Limonene + NADPH + O2 + H+ → Limonene oxide + H2O + NADP in the cytosol. limonene,NADPH:oxygen oxidoreductase (EC 1.14.13.107), encoded by sphb:EP837_02941 or paut:Pdca_35290 or mthn:4412656_02907.
- Limonene + NADH + O2 + H+ → (4S)-Limonene-1,2-epoxide + H2O + NAD in the cytosol. (S)-limonene,NADH:oxygen oxidoreductase (EC 1.14.13.107), encoded by sphb:EP837_02941 or paut:Pdca_35290 or mthn:4412656_02907.
- NADH + O2 + H+ + (+)-Limonene → H2O + NAD + Limonene oxide in the cytosol. Limonene 1,2-Monooxygenase (EC 1.14.13.107), encoded by sphb:EP837_02941 or paut:Pdca_35290 or mthn:4412656_02907.
- NADPH + O2 + H+ + Limonene → H2O + NADP + (4S)-Limonene-1,2-epoxide in the cytosol. (S)-limonene,NADPH:oxygen oxidoreductase (EC 1.14.13.107), encoded by sphb:EP837_02941 or paut:Pdca_35290 or mthn:4412656_02907.
- (4S,7R)-4-Isopropenyl-7-methyl-2-oxo-oxepanone + H2O → (3S)-6-Hydroxy-3-isopropenyl-heptanoate + H+ in the cytosol. 4-isopropenyl-7-methyloxepan-2-one lactonohydrolase (EC 3.1.1.83), encoded by cur:cu1816.

Subsystem: Limonene and pinene degradation